Glycine, serine and threonine metabolism in Chlamydia psittaci 84/55
Subsystem of Path2Models BMID000000142778, a genome-scale metabolic model of Chlamydia psittaci 84/55. It holds 8 reactions and 6 genes.
The model assigns no subsystems; reactions are grouped by the KEGG pathway of their KEGG reaction, so a group may be only a fragment of its pathway. Arrows are two-way because the pipeline did not curate directions.

- 3-phospho-D-glycerate ⇌ 2-phospho-D-glycerate in the intracellular. 2-Phospho-D-glycerate 2,3-phosphomutase (EC 5.4.2.1, 5.4.2.4), encoded by B595_1035.
- ATP + L-aspartate(1-) ⇌ 4-phosphonato-L-aspartic acid(2-) + ADP in the intracellular. ATP:L-aspartate 4-phosphotransferase (EC 2.7.2.4), encoded by B595_0818.
- H(+) + 4-phosphonato-L-aspartic acid(2-) + NADPH ⇌ L-aspartate 4-semialdehyde + NADP(+) + phosphate in the intracellular. L-Aspartate-4-semialdehyde:NADP+ oxidoreductase (phosphorylating) (EC 1.2.1.11), encoded by B595_0819.
- H(+) + NADH(2-) + lipoylprotein ⇌ dihydrolipoylprotein + NAD(+) in the intracellular. dihydrolipoylprotein:NAD+ oxidoreductase (EC 1.8.1.4), encoded by B595_1068.
- NH4(+) + dihydrolipoylprotein + (6R)-5,10-methylenetetrahydrofolate ⇌ (6S)-5,6,7,8-tetrahydrofolate + S(8)-aminomethyldihydrolipoylprotein in the intracellular. S-aminomethyldihydrolipoylprotein:(6S)-tetrahydrofolate aminomethyltransferase (ammonia-forming) (EC 2.1.2.10), encoded by B595_0259.
- (6R)-5,10-methylenetetrahydrofolate + H2O + glycine ⇌ L-serine + (6S)-5,6,7,8-tetrahydrofolate in the intracellular. 5,10-Methylenetetrahydrofolate:glycine hydroxymethyltransferase (EC 2.1.2.1), encoded by B595_0259.
- H(+) + CMP + 3-sn-phosphatidyl-L-serine ⇌ a CDP-diacylglycerol + L-serine in the intracellular. CDP-diacylglycerol:L-serine 3-phosphatidyltransferase (EC 2.7.8.8), encoded by B595_0892.
- L-serine + glyoxylate ⇌ glycine + 3-hydroxypyruvate in the intracellular. L-Serine:glyoxylate aminotransferase (EC 2.6.1.45), encoded by B595_0259.

Genes: B595_1035, B595_0818, B595_0259, B595_0819, B595_1068, B595_0892